A KEGG organism pathway
Organism: Lactiplantibacillus plantarum ST-III (Prokaryotes > Bacteria > Bacilli > Lactiplantibacillus)
Derived from the reference map by orthology, which does not show that the pathway is active here.

## Reaction sequence 1
(1) L-Aspartate => 4-Phospho-L-aspartate. ATP + L-Aspartate <=> ADP + 4-Phospho-L-aspartate (R00480, EC 2.7.2.4). Catalysed by aspartate kinase: thrA1 (LPST_C0787), thrA2 (LPST_C1911).
(2) 4-Phospho-L-aspartate => L-Aspartate 4-semialdehyde. L-Aspartate 4-semialdehyde + Orthophosphate + NADP+ <=> 4-Phospho-L-aspartate + NADPH + H+ (R02291, EC 1.2.1.11). Catalysed by aspartate-semialdehyde dehydrogenase: asd2 (LPST_C2117).
(3) L-Aspartate 4-semialdehyde => (2S,4S)-4-Hydroxy-2,3,4,5-tetrahydrodipicolinate. L-Aspartate 4-semialdehyde + Pyruvate <=> (2S,4S)-4-Hydroxy-2,3,4,5-tetrahydrodipicolinate + H2O (R10147, EC 4.3.3.7). Catalysed by 4-hydroxy-tetrahydrodipicolinate synthase: dapA1 (LPST_C1753), dapA2 (LPST_C2207).
(4) (2S,4S)-4-Hydroxy-2,3,4,5-tetrahydrodipicolinate => 2,3,4,5-Tetrahydrodipicolinate. 2,3,4,5-Tetrahydrodipicolinate + NAD+ + H2O <=> (2S,4S)-4-Hydroxy-2,3,4,5-tetrahydrodipicolinate + NADH + H+ (R04198, EC 1.17.1.8). Catalysed by 4-hydroxy-tetrahydrodipicolinate reductase: dapB (LPST_C1504). Alternatively: 2,3,4,5-Tetrahydrodipicolinate + NADP+ + H2O <=> (2S,4S)-4-Hydroxy-2,3,4,5-tetrahydrodipicolinate + NADPH + H+ (R04199, EC 1.17.1.8). Catalysed by 4-hydroxy-tetrahydrodipicolinate reductase: dapB.
(5) 2,3,4,5-Tetrahydrodipicolinate => N-Acetyl-L-2-amino-6-oxopimelate. 2,3,4,5-Tetrahydrodipicolinate + Acetyl-CoA + H2O <=> N-Acetyl-L-2-amino-6-oxopimelate + CoA (R04364, EC 2.3.1.89). Catalysed by tetrahydrodipicolinate N-acetyltransferase: dapD (LPST_C1876).
(6) N-Acetyl-L-2-amino-6-oxopimelate => N6-Acetyl-LL-2,6-diaminoheptanedioate. N6-Acetyl-LL-2,6-diaminoheptanedioate + 2-Oxoglutarate <=> N-Acetyl-L-2-amino-6-oxopimelate + L-Glutamate (R04467, EC 2.6.1.-). Catalysed by aminotransferase: LPST_C0683, araT1 (LPST_C1039), araT2 (LPST_C2206).
(7) N6-Acetyl-LL-2,6-diaminoheptanedioate => LL-2,6-Diaminoheptanedioate. N6-Acetyl-LL-2,6-diaminoheptanedioate + H2O <=> Acetate + LL-2,6-Diaminoheptanedioate (R02733, EC 3.5.1.47). Catalysed by N-acetyldiaminopimelate deacetylase: LPST_C1875.
(8) LL-2,6-Diaminoheptanedioate <=> meso-2,6-Diaminoheptanedioate (R02735, EC 5.1.1.7). Catalysed by diaminopimelate epimerase: dapF (LPST_C1801).
(9) meso-2,6-Diaminoheptanedioate => L-Lysine. meso-2,6-Diaminoheptanedioate <=> L-Lysine + CO2 (R00451, EC 4.1.1.20). Catalysed by diaminopimelate decarboxylase: lysA (LPST_C1369).

## Reaction sequence 2 (genes listed for only part of it)
(1) L-Aspartate => 4-Phospho-L-aspartate. Reaction R00480 (thrA1, thrA2), as in step 1 of reaction sequence 1.
(2) 4-Phospho-L-aspartate => L-Aspartate 4-semialdehyde. Reaction R02291 (asd2), as in step 2 of reaction sequence 1.
(3) L-Aspartate 4-semialdehyde => L-Homoserine. L-Homoserine + NAD+ <=> L-Aspartate 4-semialdehyde + NADH + H+ (R01773, EC 1.1.1.3). Catalysed by homoserine dehydrogenase: hom2 (LPST_C0477), hom1 (LPST_C2089). Alternatively: L-Homoserine + NADP+ <=> L-Aspartate 4-semialdehyde + NADPH + H+ (R01775, EC 1.1.1.3). Catalysed by homoserine dehydrogenase: hom2, hom1.
(4) L-Homoserine => O-Succinyl-L-homoserine. Succinyl-CoA + L-Homoserine <=> CoA + O-Succinyl-L-homoserine (R01777, EC 2.3.1.46). Catalysed by homoserine O-succinyltransferase/O-acetyltransferase: metA (LPST_C2091).
(5) O-Succinyl-L-homoserine => L-Cystathionine. O-Succinyl-L-homoserine + L-Cysteine <=> L-Cystathionine + Succinate (R03260, EC 2.5.1.48). Catalysed by cystathionine gamma-synthase: metB (LPST_C2165).
(6) From the product of step 3: L-Homoserine => O-Phospho-L-homoserine. ATP + L-Homoserine <=> ADP + O-Phospho-L-homoserine (R01771, EC 2.7.1.39). Catalysed by homoserine kinase: thrB (LPST_C0478).
(7) O-Phospho-L-homoserine => L-Cystathionine. Reaction R13363. No gene is listed for this step.
(8) L-Cystathionine => L-Homocysteine. L-Cystathionine + H2O <=> L-Homocysteine + Ammonia + Pyruvate (R01286, EC 4.4.1.13). Catalysed by cysteine-S-conjugate beta-lyase: metC1 (LPST_C0208); cysteine-S-conjugate beta-lyase: LPST_C2261, patB (LPST_C2381).
(9) L-Homocysteine => L-Methionine. 5-Methyltetrahydrofolate + L-Homocysteine <=> Tetrahydrofolate + L-Methionine (R00946, EC 2.1.1.13). Catalysed by methionine synthase / methylenetetrahydrofolate reductase (NADH): metH (LPST_C1102). Alternatively: 5-Methyltetrahydropteroyltri-L-glutamate + L-Homocysteine <=> Tetrahydropteroyltri-L-glutamate + L-Methionine (R04405, EC 2.1.1.14). Catalysed by 5-methyltetrahydropteroyltriglutamate--homocysteine methyltransferase: metE (LPST_C1103).

## Reaction sequence 3
(1) 5-Phospho-alpha-D-ribose 1-diphosphate => 1-(5-Phospho-D-ribosyl)-ATP. 1-(5-Phospho-D-ribosyl)-ATP + Diphosphate <=> ATP + 5-Phospho-alpha-D-ribose 1-diphosphate (R01071, EC 2.4.2.17). Catalysed by ATP phosphoribosyltransferase: hisG (LPST_C2110); ATP phosphoribosyltransferase regulatory subunit: hisX (LPST_C2111).
(2) 1-(5-Phospho-D-ribosyl)-ATP => Phosphoribosyl-AMP. 1-(5-Phospho-D-ribosyl)-ATP + H2O <=> Phosphoribosyl-AMP + Diphosphate (R04035, EC 3.6.1.31). Catalysed by phosphoribosyl-ATP pyrophosphohydrolase: hisE (LPST_C2103).
(3) Phosphoribosyl-AMP => 5-(5-Phospho-D-ribosylaminoformimino)-1-(5-phosphoribosyl)-imidazole-4-carboxamide. Phosphoribosyl-AMP + H2O <=> 5-(5-Phospho-D-ribosylaminoformimino)-1-(5-phosphoribosyl)-imidazole-4-carboxamide (R04037, EC 3.5.4.19). Catalysed by phosphoribosyl-AMP cyclohydrolase: hisI (LPST_C2104).
(4) 5-(5-Phospho-D-ribosylaminoformimino)-1-(5-phosphoribosyl)-imidazole-4-carboxamide <=> N-(5'-Phospho-D-1'-ribulosylformimino)-5-amino-1-(5''-phospho-D-ribosyl)-4-imidazolecarboxamide (R04640, EC 5.3.1.16). Catalysed by phosphoribosylformimino-5-aminoimidazole carboxamide ribotide isomerase: hisA (LPST_C2106).
(5) N-(5'-Phospho-D-1'-ribulosylformimino)-5-amino-1-(5''-phospho-D-ribosyl)-4-imidazolecarboxamide => D-erythro-1-(Imidazol-4-yl)glycerol 3-phosphate. N-(5'-Phospho-D-1'-ribulosylformimino)-5-amino-1-(5''-phospho-D-ribosyl)-4-imidazolecarboxamide + L-Glutamine <=> D-erythro-1-(Imidazol-4-yl)glycerol 3-phosphate + 1-(5'-Phosphoribosyl)-5-amino-4-imidazolecarboxamide + L-Glutamate (R04558, EC 4.3.2.10). Catalysed by imidazole glycerol-phosphate synthase subunit HisF: hisF (LPST_C2105); imidazole glycerol-phosphate synthase subunit HisH: hisH (LPST_C2107).
(6) D-erythro-1-(Imidazol-4-yl)glycerol 3-phosphate => 3-(Imidazol-4-yl)-2-oxopropyl phosphate. D-erythro-1-(Imidazol-4-yl)glycerol 3-phosphate <=> 3-(Imidazol-4-yl)-2-oxopropyl phosphate + H2O (R03457, EC 4.2.1.19). Catalysed by imidazoleglycerol-phosphate dehydratase: hisB (LPST_C2108).
(7) 3-(Imidazol-4-yl)-2-oxopropyl phosphate => L-Histidinol phosphate. L-Histidinol phosphate + 2-Oxoglutarate <=> 3-(Imidazol-4-yl)-2-oxopropyl phosphate + L-Glutamate (R03243, EC 2.6.1.9). Catalysed by histidinol-phosphate aminotransferase: hisC (LPST_C2102).
(8) L-Histidinol phosphate => L-Histidinol. L-Histidinol phosphate + H2O <=> L-Histidinol + Orthophosphate (R03013, EC 3.1.3.15). Catalysed by histidinol-phosphatase (PHP family): hisK (LPST_C2112).
(9) L-Histidinol => L-Histidinal. L-Histidinol + NAD+ <=> L-Histidinal + NADH + H+ (R03012, EC 1.1.1.23). Catalysed by histidinol dehydrogenase: hisD (LPST_C2109).
(10) L-Histidinal => L-Histidine. L-Histidinal + H2O + NAD+ <=> L-Histidine + NADH + H+ (R01163, EC 1.1.1.23). Catalysed by histidinol dehydrogenase: hisD.

## Reaction sequence 4
(1) Chorismate => Anthranilate. Chorismate + Ammonia <=> Anthranilate + Pyruvate + H2O (R00985, EC 4.1.3.27). Catalysed by anthranilate synthase component I: trpE (LPST_C1311); anthranilate synthase component II: trpG (LPST_C1312). Alternatively: Chorismate + L-Glutamine <=> Anthranilate + Pyruvate + L-Glutamate (R00986, EC 4.1.3.27). Catalysed by anthranilate synthase component I: trpE; anthranilate synthase component II: trpG.
(2) Anthranilate => N-(5-Phospho-D-ribosyl)anthranilate. N-(5-Phospho-D-ribosyl)anthranilate + Diphosphate <=> Anthranilate + 5-Phospho-alpha-D-ribose 1-diphosphate (R01073, EC 2.4.2.18). Catalysed by anthranilate phosphoribosyltransferase: trpD (LPST_C1313).
(3) N-(5-Phospho-D-ribosyl)anthranilate <=> 1-(2-Carboxyphenylamino)-1-deoxy-D-ribulose 5-phosphate (R03509, EC 5.3.1.24). Catalysed by phosphoribosylanthranilate isomerase: trpF (LPST_C1315).
(4) 1-(2-Carboxyphenylamino)-1-deoxy-D-ribulose 5-phosphate => Indoleglycerol phosphate. 1-(2-Carboxyphenylamino)-1-deoxy-D-ribulose 5-phosphate <=> Indoleglycerol phosphate + CO2 + H2O (R03508, EC 4.1.1.48). Catalysed by indole-3-glycerol phosphate synthase: trpC (LPST_C1314).
(5) Indoleglycerol phosphate => L-Tryptophan. L-Serine + Indoleglycerol phosphate <=> L-Tryptophan + D-Glyceraldehyde 3-phosphate + H2O (R02722, EC 4.2.1.20). Catalysed by tryptophan synthase alpha chain: trpA (LPST_C1317); tryptophan synthase beta chain: trpA (LPST_C1316).

## Reaction sequence 5
(1) Glycerone phosphate <=> D-Glyceraldehyde 3-phosphate. D-Glyceraldehyde 3-phosphate <=> Glycerone phosphate (R01015, EC 5.3.1.1). Catalysed by triosephosphate isomerase (TIM): tpiA (LPST_C0616).
(2) D-Glyceraldehyde 3-phosphate <=> 3-Phospho-D-glyceroyl phosphate. D-Glyceraldehyde 3-phosphate + Orthophosphate + NAD+ <=> 3-Phospho-D-glyceroyl phosphate + NADH + H+ (R01061, EC 1.2.1.12). Catalysed by glyceraldehyde 3-phosphate dehydrogenase (phosphorylating): gapB (LPST_C0614).
(3) 3-Phospho-D-glyceroyl phosphate <=> 3-Phospho-D-glycerate. ATP + 3-Phospho-D-glycerate <=> ADP + 3-Phospho-D-glyceroyl phosphate (R01512, EC 2.7.2.3). Catalysed by phosphoglycerate kinase: pgk (LPST_C0615).
(4) 3-Phospho-D-glycerate <=> 2-Phospho-D-glycerate. 2-Phospho-D-glycerate <=> 3-Phospho-D-glycerate (R01518, EC 5.4.2.11). Catalysed by 2,3-bisphosphoglycerate-dependent phosphoglycerate mutase: pgm2 (LPST_C0499), gpmA (LPST_C2606).
(5) 2-Phospho-D-glycerate <=> Phosphoenolpyruvate. 2-Phospho-D-glycerate <=> Phosphoenolpyruvate + H2O (R00658, EC 4.2.1.11). Catalysed by enolase 1/2/3: eno (LPST_C0617), eno (LPST_C1543).
(6) Phosphoenolpyruvate => Pyruvate. ATP + Pyruvate <=> ADP + Phosphoenolpyruvate (R00200, EC 2.7.1.40). Catalysed by pyruvate kinase: pyk (LPST_C1523).

## Reaction sequence 6
(1) L-Glutamate => N-Acetyl-L-glutamate. Acetyl-CoA + L-Glutamate <=> CoA + N-Acetyl-L-glutamate (R00259, EC 2.3.1.1). Catalysed by glutamate N-acetyltransferase / amino-acid N-acetyltransferase: argJ (LPST_C0436).
(2) N-Acetyl-L-glutamate => N-Acetyl-L-glutamate 5-phosphate. ATP + N-Acetyl-L-glutamate <=> ADP + N-Acetyl-L-glutamate 5-phosphate (R02649, EC 2.7.2.8). Catalysed by acetylglutamate kinase: argB (LPST_C0437).
(3) N-Acetyl-L-glutamate 5-phosphate => N-Acetyl-L-glutamate 5-semialdehyde. N-Acetyl-L-glutamate 5-semialdehyde + Orthophosphate + NADP+ <=> N-Acetyl-L-glutamate 5-phosphate + NADPH + H+ (R03443, EC 1.2.1.38). Catalysed by N-acetyl-gamma-glutamyl-phosphate reductase: argC (LPST_C0435).
(4) N-Acetyl-L-glutamate 5-semialdehyde => N-Acetylornithine. N-Acetylornithine + 2-Oxoglutarate <=> N-Acetyl-L-glutamate 5-semialdehyde + L-Glutamate (R02283, EC 2.6.1.11). Catalysed by acetylornithine/N-succinyldiaminopimelate aminotransferase: argD (LPST_C0438).
(5) N-Acetylornithine => L-Ornithine. N-Acetylornithine + L-Glutamate <=> L-Ornithine + N-Acetyl-L-glutamate (R02282, EC 2.3.1.35). Catalysed by glutamate N-acetyltransferase / amino-acid N-acetyltransferase: argJ.

## Reaction sequence 7
(1) D-Fructose 6-phosphate + D-Glyceraldehyde 3-phosphate <=> D-Erythrose 4-phosphate + D-Xylulose 5-phosphate (R01067, EC 2.2.1.1). Catalysed by transketolase: tkt2 (LPST_C0868), tkt4 (LPST_C2888).
(2) D-Erythrose 4-phosphate + D-Fructose 6-phosphate <=> Sedoheptulose 7-phosphate + D-Glyceraldehyde 3-phosphate. Sedoheptulose 7-phosphate + D-Glyceraldehyde 3-phosphate <=> D-Erythrose 4-phosphate + D-Fructose 6-phosphate (R08575, EC 2.2.1.2). Catalysed by transaldolase: tal2 (LPST_C2889).
(3) Sedoheptulose 7-phosphate + D-Glyceraldehyde 3-phosphate <=> D-Ribose 5-phosphate + D-Xylulose 5-phosphate (R01641, EC 2.2.1.1). Catalysed by transketolase: tkt2, tkt4.
(4) D-Xylulose 5-phosphate <=> D-Ribulose 5-phosphate. D-Ribulose 5-phosphate <=> D-Xylulose 5-phosphate (R01529, EC 5.1.3.1). Catalysed by ribulose-phosphate 3-epimerase: rpe (LPST_C1286).
(5) D-Ribulose 5-phosphate <=> D-Ribose 5-phosphate. D-Ribose 5-phosphate <=> D-Ribulose 5-phosphate (R01056, EC 5.3.1.6). Catalysed by ribose 5-phosphate isomerase A: rpiA2 (LPST_C0298), rpiA1 (LPST_C0502).

## Reaction sequence 8
(1) L-Glutamate => L-Glutamyl 5-phosphate. ATP + L-Glutamate <=> ADP + L-Glutamyl 5-phosphate (R00239, EC 2.7.2.11). Catalysed by glutamate 5-kinase: proB (LPST_C0014).
(2) L-Glutamyl 5-phosphate => L-Glutamate 5-semialdehyde. L-Glutamate 5-semialdehyde + Orthophosphate + NADP+ <=> L-Glutamyl 5-phosphate + NADPH + H+ (R03313, EC 1.2.1.41). Catalysed by glutamate-5-semialdehyde dehydrogenase: proA (LPST_C0015).
(3) L-Glutamate 5-semialdehyde => (S)-1-Pyrroline-5-carboxylate. L-Glutamate 5-semialdehyde <=> (S)-1-Pyrroline-5-carboxylate + H2O (R03314). Non-enzymatic.
(4) (S)-1-Pyrroline-5-carboxylate => L-Proline. L-Proline + NADP+ <=> (S)-1-Pyrroline-5-carboxylate + NADPH + H+ (R01251, EC 1.5.1.2). Catalysed by pyrroline-5-carboxylate reductase: proC (LPST_C0467).

## Reaction sequence 9
(1) Carbamoyl phosphate + L-Ornithine => L-Citrulline. Carbamoyl phosphate + L-Ornithine <=> Orthophosphate + L-Citrulline (R01398, EC 2.1.3.3). Catalysed by ornithine carbamoyltransferase: argF (LPST_C0439).
(2) L-Citrulline + L-Aspartate => N-(L-Arginino)succinate. ATP + L-Citrulline + L-Aspartate <=> AMP + Diphosphate + N-(L-Arginino)succinate (R01954, EC 6.3.4.5). Catalysed by argininosuccinate synthase: argG (LPST_C0603).
(3) N-(L-Arginino)succinate => L-Arginine + Fumarate. N-(L-Arginino)succinate <=> Fumarate + L-Arginine (R01086, EC 4.3.2.1). Catalysed by argininosuccinate lyase: argH (LPST_C0604).

## Reaction sequence 10
(1) L-Serine => O-Acetyl-L-serine. L-Serine + Acetyl-CoA <=> O-Acetyl-L-serine + CoA (R00586, EC 2.3.1.30). Catalysed by serine O-acetyltransferase: cysE (LPST_C0207).
(2) O-Acetyl-L-serine + Hydrogen sulfide => L-Cysteine. O-Acetyl-L-serine + Hydrogen sulfide <=> L-Cysteine + Acetate (R00897, EC 2.5.1.47). Catalysed by cysteine synthase: cysK (LPST_C0209).

## Reaction sequence 11 (genes listed for only part of it)
(1) L-Aspartate => 4-Phospho-L-aspartate. Reaction R00480 (thrA1, thrA2), as in step 1 of reaction sequence 1.
(2) 4-Phospho-L-aspartate => L-Aspartate 4-semialdehyde. Reaction R02291 (asd2), as in step 2 of reaction sequence 1.
(3) L-Aspartate 4-semialdehyde => (2S,4S)-4-Hydroxy-2,3,4,5-tetrahydrodipicolinate. Reaction R10147 (dapA1, dapA2), as in step 3 of reaction sequence 1.
(4) (2S,4S)-4-Hydroxy-2,3,4,5-tetrahydrodipicolinate => 2,3,4,5-Tetrahydrodipicolinate. Reaction R04198 (dapB), as in step 4 of reaction sequence 1. Alternatively: Reaction R04199 (dapB), as in step 4 of reaction sequence 1.
(5) 2,3,4,5-Tetrahydrodipicolinate => N-Succinyl-2-L-amino-6-oxoheptanedioate. Reaction R04365. No gene is listed for this step.
(6) N-Succinyl-2-L-amino-6-oxoheptanedioate => N-Succinyl-LL-2,6-diaminoheptanedioate. N-Succinyl-LL-2,6-diaminoheptanedioate + 2-Oxoglutarate <=> N-Succinyl-2-L-amino-6-oxoheptanedioate + L-Glutamate (R04475, EC 2.6.1.17). Catalysed by acetylornithine/N-succinyldiaminopimelate aminotransferase: argD.
(7) N-Succinyl-LL-2,6-diaminoheptanedioate => LL-2,6-Diaminoheptanedioate. N-Succinyl-LL-2,6-diaminoheptanedioate + H2O <=> Succinate + LL-2,6-Diaminoheptanedioate (R02734, EC 3.5.1.18). Catalysed by succinyl-diaminopimelate desuccinylase: dapE1 (LPST_C1546), dapE2 (LPST_C2343).
(8) LL-2,6-Diaminoheptanedioate => meso-2,6-Diaminoheptanedioate. Reaction R02735 (dapF), as in step 8 of reaction sequence 1.
(9) meso-2,6-Diaminoheptanedioate => L-Lysine. Reaction R00451 (lysA), as in step 9 of reaction sequence 1.

## Reaction sequence 12 (genes listed for only part of it)
(1) Phosphoenolpyruvate + D-Erythrose 4-phosphate => 2-Dehydro-3-deoxy-D-arabino-heptonate 7-phosphate. Phosphoenolpyruvate + D-Erythrose 4-phosphate + H2O <=> 2-Dehydro-3-deoxy-D-arabino-heptonate 7-phosphate + Orthophosphate (R01826, EC 2.5.1.54). Catalysed by 3-deoxy-7-phosphoheptulonate synthase: aroA (LPST_C0870).
(2) 2-Dehydro-3-deoxy-D-arabino-heptonate 7-phosphate => 3-Dehydroquinate. 2-Dehydro-3-deoxy-D-arabino-heptonate 7-phosphate <=> 3-Dehydroquinate + Orthophosphate (R03083, EC 4.2.3.4). Catalysed by 3-dehydroquinate synthase: aroB (LPST_C0871).
(3) 3-Dehydroquinate => 3-Dehydroshikimate. 3-Dehydroquinate <=> 3-Dehydroshikimate + H2O (R03084, EC 4.2.1.10). Catalysed by 3-dehydroquinate dehydratase I: aroC1 (LPST_C2300), aroD (LPST_C2863).
(4) 3-Dehydroshikimate => Shikimate. Reaction R02413. No gene is listed for this step.
(5) Shikimate => Shikimate 3-phosphate. ATP + Shikimate <=> ADP + Shikimate 3-phosphate (R02412, EC 2.7.1.71). Catalysed by shikimate kinase: aroI (LPST_C1623).
(6) Shikimate 3-phosphate => 5-O-(1-Carboxyvinyl)-3-phosphoshikimate. Phosphoenolpyruvate + Shikimate 3-phosphate <=> Orthophosphate + 5-O-(1-Carboxyvinyl)-3-phosphoshikimate (R03460, EC 2.5.1.19). Catalysed by 3-phosphoshikimate 1-carboxyvinyltransferase: aroA (LPST_C1625).
(7) 5-O-(1-Carboxyvinyl)-3-phosphoshikimate => Chorismate. 5-O-(1-Carboxyvinyl)-3-phosphoshikimate <=> Chorismate + Orthophosphate (R01714, EC 4.2.3.5). Catalysed by chorismate synthase: aroF (LPST_C1627).

## Reaction sequence 13 (genes listed for only part of it)
(1) L-Methionine => S-Adenosyl-L-methionine. Orthophosphate + Diphosphate + S-Adenosyl-L-methionine <=> ATP + L-Methionine + H2O (R00177, EC 2.5.1.6). Catalysed by S-adenosylmethionine synthetase: LPST_C1054.
(2) S-Adenosyl-L-methionine => S-Adenosyl-L-homocysteine. Reaction R10404. No gene is listed for this step.
(3) S-Adenosyl-L-homocysteine => S-Ribosyl-L-homocysteine. S-Adenosyl-L-homocysteine + H2O <=> S-Ribosyl-L-homocysteine + Adenine (R00194, EC 3.2.2.9). Catalysed by adenosylhomocysteine nucleosidase: mtn (LPST_C1799).
(4) S-Ribosyl-L-homocysteine => L-Homocysteine. S-Ribosyl-L-homocysteine <=> (S)-4,5-Dihydroxypentane-2,3-dione + L-Homocysteine (R01291, EC 4.4.1.21). Catalysed by S-ribosylhomocysteine lyase: luxS (LPST_C0602).
(5) L-Homocysteine => L-Cystathionine. Reaction R10305. No gene is listed for this step.
(6) L-Cystathionine => L-Cysteine. Reaction R01001. No gene is listed for this step.

## Reaction sequence 14 (genes listed for only part of it)
(1) 3-Phospho-D-glycerate <=> 3-Phosphonooxypyruvate. 3-Phospho-D-glycerate + NAD+ <=> 3-Phosphonooxypyruvate + NADH + H+ (R01513, EC 1.1.1.95). Catalysed by D-3-phosphoglycerate dehydrogenase / 2-oxoglutarate reductase: serA1 (LPST_C0165).
(2) 3-Phosphonooxypyruvate <=> O-Phospho-L-serine. O-Phospho-L-serine + 2-Oxoglutarate <=> 3-Phosphonooxypyruvate + L-Glutamate (R04173, EC 2.6.1.52). Catalysed by phosphoserine aminotransferase: serC (LPST_C0166).
(3) O-Phospho-L-serine => L-Serine. Reaction R00582. No gene is listed for this step.

## Reaction sequence 15 (genes listed for only part of it)
(1) D-Ribulose 5-phosphate + Formaldehyde <=> D-arabino-Hex-3-ulose 6-phosphate. Reaction R05338. No gene is listed for this step.
(2) D-arabino-Hex-3-ulose 6-phosphate <=> D-Fructose 6-phosphate. Reaction R05339. No gene is listed for this step.
(3) D-Fructose 6-phosphate <=> D-Fructose 1,6-bisphosphate. ATP + D-Fructose 6-phosphate <=> ADP + D-Fructose 1,6-bisphosphate (R00756, EC 2.7.1.11). Catalysed by 6-phosphofructokinase 1: pfkA (LPST_C1524).
(4) D-Fructose 1,6-bisphosphate <=> D-Glyceraldehyde 3-phosphate. D-Fructose 1,6-bisphosphate <=> Glycerone phosphate + D-Glyceraldehyde 3-phosphate (R01068, EC 4.1.2.13). Catalysed by fructose-bisphosphate aldolase, class II: fba (LPST_C0275).

## Further reactions
Pyruvate => (S)-2-Acetolactate. (S)-2-Acetolactate + CO2 <=> 2 Pyruvate (R00226, EC 2.2.1.6). Catalysed by acetolactate synthase I/II/III large subunit: als (LPST_C0807).
3-Methyl-2-oxobutanoic acid <=> L-Valine. L-Valine + 2-Oxoglutarate <=> 3-Methyl-2-oxobutanoic acid + L-Glutamate (R01214, EC 2.6.1.42). Catalysed by branched-chain amino acid aminotransferase: bcaT (LPST_C1985).
2-Oxobutanoate => (S)-2-Aceto-2-hydroxybutanoate. Pyruvate + 2-Oxobutanoate <=> (S)-2-Aceto-2-hydroxybutanoate + CO2 (R08648, EC 2.2.1.6). Catalysed by acetolactate synthase I/II/III large subunit: als.
(S)-3-Methyl-2-oxopentanoic acid <=> L-Isoleucine. L-Isoleucine + 2-Oxoglutarate <=> (S)-3-Methyl-2-oxopentanoic acid + L-Glutamate (R02199, EC 2.6.1.42). Catalysed by branched-chain amino acid aminotransferase: bcaT.
O-Phospho-L-homoserine => L-Threonine. O-Phospho-L-homoserine + H2O <=> L-Threonine + Orthophosphate (R01466, EC 4.2.3.1). Catalysed by threonine synthase: thrC (LPST_C2266).
Phenylpyruvate => L-Phenylalanine. L-Phenylalanine + 2-Oxoglutarate <=> Phenylpyruvate + L-Glutamate (R00694, EC 2.6.1.9). Catalysed by histidinol-phosphate aminotransferase: hisC.
Prephenate => 3-(4-Hydroxyphenyl)pyruvate. Prephenate + NAD+ <=> 3-(4-Hydroxyphenyl)pyruvate + CO2 + NADH + H+ (R01728, EC 1.3.1.12). Catalysed by prephenate dehydrogenase: tyrA (LPST_C1624).
3-(4-Hydroxyphenyl)pyruvate => L-Tyrosine. L-Tyrosine + 2-Oxoglutarate <=> 3-(4-Hydroxyphenyl)pyruvate + L-Glutamate (R00734, EC 2.6.1.9). Catalysed by histidinol-phosphate aminotransferase: hisC.
D-Ribose 5-phosphate => 5-Phospho-alpha-D-ribose 1-diphosphate. ATP + D-Ribose 5-phosphate <=> AMP + 5-Phospho-alpha-D-ribose 1-diphosphate (R01049, EC 2.7.6.1). Catalysed by ribose-phosphate pyrophosphokinase: prs1 (LPST_C0397), prs2 (LPST_C1786).
Pyruvate => Oxaloacetate. ATP + Pyruvate + HCO3- <=> ADP + Orthophosphate + Oxaloacetate (R00344, EC 6.4.1.1). Catalysed by pyruvate carboxylase: pycA (LPST_C1765).
L-Aspartate => L-Asparagine. ATP + L-Aspartate + Ammonia <=> AMP + Diphosphate + L-Asparagine (R00483, EC 6.3.1.1). Catalysed by aspartate--ammonia ligase: asnA (LPST_C0767).
L-Aspartate => L-Asparagine. ATP + L-Aspartate + L-Glutamine + H2O <=> AMP + Diphosphate + L-Asparagine + L-Glutamate (R00578, EC 6.3.5.4). Catalysed by asparagine synthase (glutamine-hydrolysing): asnB1 (LPST_C0788), asnB2 (LPST_C2537).
L-Glutamate => L-Glutamine. ATP + L-Glutamate + Ammonia <=> ADP + Orthophosphate + L-Glutamine (R00253, EC 6.3.1.2). Catalysed by glutamine synthetase: glnA (LPST_C1250).
Glycine <=> L-Serine. 5,10-Methylenetetrahydrofolate + Glycine + H2O <=> Tetrahydrofolate + L-Serine (R00945, EC 2.1.2.1). Catalysed by glycine hydroxymethyltransferase: glyA (LPST_C1975).
L-Serine => Pyruvate. L-Serine <=> Pyruvate + Ammonia (R00220, EC 4.3.1.17). Catalysed by L-serine dehydratase: sdhB (LPST_C0410), sdhA (LPST_C0411).
(S)-1-Pyrroline-5-carboxylate => L-Proline. L-Proline + NAD+ <=> (S)-1-Pyrroline-5-carboxylate + NADH + H+ (R01248, EC 1.5.1.2). Catalysed by pyrroline-5-carboxylate reductase: proC.
O-Phospho-L-serine => L-Cysteine. O-Phospho-L-serine + Hydrogen sulfide <=> L-Cysteine + Orthophosphate (R07274, EC 2.5.1.47). Catalysed by cysteine synthase: cysK.
L-Histidinol => L-Histidine. L-Histidinol + 2 NAD+ + H2O <=> L-Histidine + 2 NADH + 2 H+ (R01158, EC 1.1.1.23). Catalysed by histidinol dehydrogenase: hisD.
L-Leucine <=> 4-Methyl-2-oxopentanoate. L-Leucine + 2-Oxoglutarate <=> 4-Methyl-2-oxopentanoate + L-Glutamate (R01090, EC 2.6.1.42). Catalysed by branched-chain amino acid aminotransferase: bcaT.

Name of this pathway: Biosynthesis of amino acids - Lactiplantibacillus plantarum ST-III
KEGG pathway lps01230
Class: Pathway map

This map presents a modular architecture of the biosynthesis pathways of twenty amino acids, which may be viewed as consisting of the core part and its extensions. The core part is the KEGG module for conversion of three-carbon compounds from glyceraldehyde-3P to pyruvate, together with the pathways around serine and glycine. This KEGG module is the most conserved one in the KEGG MODULE database and is found in almost all the completely sequenced genomes. The extensions are the pathways containing the reaction modules RM001, RM033, RM032, and RM002 for biosynthesis of branched-chain amino acids (left) and basic amino acids (bottom), and the pathways for biosynthesis of histidine and aromatic amino acids (top right). It is interesting to note that the so-called essential amino acids that cannot be synthesized in human and other organisms generally appear in these extensions. Furthermore, the bottom extension of basic amino acids appears to be most divergent containing multiple pathways for lysine biosynthesis and multiple gene sets for arginine biosynthesis.

## Modules complete in this genome
Cysteine biosynthesis, serine => cysteine (M00021)
Tryptophan biosynthesis, chorismate => tryptophan (M00023)
Histidine biosynthesis, PRPP => histidine (M00026)
Ornithine biosynthesis, glutamate => ornithine (M00028)
Glycolysis, core module involving three-carbon compounds (M00002)
PRPP biosynthesis, ribose-5P => PRPP (M00005)
Lysine biosynthesis, acetyl-DAP pathway, aspartate => lysine (M00525)
Pentose phosphate pathway, non-oxidative phase, fructose-6P => ribose-5P (M00007)
Proline biosynthesis, glutamate => proline (M00015)
Methionine biosynthesis, aspartate => homoserine => methionine (M00017)
Threonine biosynthesis, aspartate => homoserine => threonine (M00018)
Arginine biosynthesis, ornithine => arginine (M00844)
